Pathway: Porphyrin metabolism - Clostridium beijerinckii NCIMB 14988
KEGG pathway cbei00860
Organism: Clostridium beijerinckii NCIMB 14988 (Prokaryotes > Bacteria > Clostridia > Clostridium)
The steps and any description are KEGG's general ones. This genome's genes are matched to them by orthology.
Class: Metabolism > Metabolism of cofactors and vitamins

[Cobalamin biosynthesis, anaerobic, uroporphyrinogen III => sirohydrochlorin => cobyrinate a,c-diamide (module M00924, complete in this genome)]
Step 1: Uroporphyrinogen III => Precorrin 2. 2 S-Adenosyl-L-methionine + Uroporphyrinogen III <=> 2 S-Adenosyl-L-homocysteine + Precorrin 2 (R03194, EC 2.1.1.107). Catalysed by uroporphyrinogen III methyltransferase / synthase: LF65_01418.
Step 2: Precorrin 2 => Sirohydrochlorin. Precorrin 2 + NAD+ <=> Sirohydrochlorin + NADH + H+ (R03947, EC 1.3.1.76). Catalysed by precorrin-2 dehydrogenase: LF65_01416.
Step 3: Sirohydrochlorin => Cobalt-sirohydrochlorin. Sirohydrochlorin + Cobalt ion <=> Cobalt-sirohydrochlorin + 2 H+ (R05807, EC 4.99.1.3). Catalysed by sirohydrochlorin cobaltochelatase: LF65_03228.
Step 4: Cobalt-sirohydrochlorin => Cobalt-factor III. Cobalt-sirohydrochlorin + S-Adenosyl-L-methionine <=> Cobalt-factor III + S-Adenosyl-L-homocysteine (R05808, EC 2.1.1.151). Catalysed by precorrin-2/cobalt-factor-2 C20-methyltransferase: LF65_03221.
Step 5: Cobalt-factor III => Cobalt-precorrin 4. S-Adenosyl-L-methionine + Cobalt-factor III + Reduced acceptor <=> S-Adenosyl-L-homocysteine + Cobalt-precorrin 4 + Acceptor (R11580, EC 2.1.1.272). Catalysed by precorrin-3B C17-methyltransferase / cobalt-factor III methyltransferase: LF65_01389.
Step 6: Cobalt-precorrin 4 => Cobalt-precorrin 5A. Cobalt-precorrin 4 + S-Adenosyl-L-methionine <=> Cobalt-precorrin 5A + S-Adenosyl-L-homocysteine (R05810, EC 2.1.1.271). Catalysed by precorrin-4/cobalt-precorrin-4 C11-methyltransferase: cbiF (LF65_03220).
Step 7: Cobalt-precorrin 5A => Cobalt-precorrin 5B. Cobalt-precorrin 5A + H2O <=> Cobalt-precorrin 5B + Acetaldehyde (R07772, EC 3.7.1.12). Catalysed by cobalt-precorrin 5A hydrolase: LF65_03219.
Step 8: Cobalt-precorrin 5B => Cobalt-precorrin 6. Cobalt-precorrin 5B + S-Adenosyl-L-methionine <=> Cobalt-precorrin 6 + S-Adenosyl-L-homocysteine (R07773, EC 2.1.1.195). Catalysed by cobalt-precorrin-5B (C1)-methyltransferase: LF65_03224.
Step 9: Cobalt-precorrin 6 => Cobalt-dihydro-precorrin 6. Cobalt-precorrin 6 + NADH + H+ <=> Cobalt-dihydro-precorrin 6 + NAD+ (R05812, EC 1.3.1.106). Catalysed by precorrin-6A/cobalt-precorrin-6A reductase: LF65_01390.
Step 10: Cobalt-dihydro-precorrin 6 => Cobalt-precorrin 7. Cobalt-dihydro-precorrin 6 + S-Adenosyl-L-methionine <=> Cobalt-precorrin 7 + S-Adenosyl-L-homocysteine + CO2 (R07774, EC 2.1.1.196). Catalysed by cobalt-precorrin-6B (C15)-methyltransferase: LF65_03222.
Step 11: Cobalt-precorrin 7 => Cobalt-precorrin 8. Cobalt-precorrin 7 + S-Adenosyl-L-methionine <=> Cobalt-precorrin 8 + S-Adenosyl-L-homocysteine (R07775, EC 2.1.1.289). Catalysed by cobalt-precorrin-7 (C5)-methyltransferase: LF65_03223.
Step 12: Cobalt-precorrin 8 <=> Cobyrinate (R05814, EC 5.4.99.60). Catalysed by precorrin-8X/cobalt-precorrin-8 methylmutase: cbiC (LF65_03225).
Step 13: Cobyrinate => Cob(II)yrinate a,c diamide. Cobyrinate + 2 L-Glutamine + 2 ATP + 2 H2O <=> Cob(II)yrinate a,c diamide + 2 L-Glutamate + 2 ADP + 2 Orthophosphate (R05815, EC 6.3.5.11). Catalysed by cobyrinic acid a,c-diamide synthase: LF65_03227.

[Cobalamin biosynthesis, cobyrinate a,c-diamide => cobalamin (module M00122, complete in this genome)]
Step 1: Cob(II)yrinate a,c diamide => Adenosyl cobyrinate a,c diamide. 2 ATP + 2 Cob(II)yrinate a,c diamide + [Reduced NADPH---hemoprotein reductase] <=> 2 Triphosphate + 2 Adenosyl cobyrinate a,c diamide + [Oxidized NADPH---hemoprotein reductase] (R12184, EC 2.5.1.17). Catalysed by cob(I)alamin adenosyltransferase: LF65_01395.
Step 2: Adenosyl cobyrinate a,c diamide => Adenosyl cobyrinate hexaamide. Adenosyl cobyrinate a,c diamide + 4 L-Glutamine + 4 ATP + 4 H2O <=> Adenosyl cobyrinate hexaamide + 4 L-Glutamate + 4 Orthophosphate + 4 ADP (R05225, EC 6.3.5.10). Catalysed by adenosylcobyric acid synthase: LF65_01404.
Step 3: Adenosyl cobyrinate hexaamide => Adenosyl cobinamide. ATP + Adenosyl cobyrinate hexaamide + (R)-1-Aminopropan-2-ol <=> ADP + Orthophosphate + Adenosyl cobinamide (R07302, EC 6.3.1.10). Catalysed by adenosylcobinamide-phosphate synthase: LF65_01400.
Step 4: Adenosyl cobinamide => Adenosyl cobinamide phosphate. Adenosyl cobinamide + ATP <=> Adenosyl cobinamide phosphate + ADP (R05221, EC 2.7.1.156). Catalysed by adenosylcobinamide kinase / adenosylcobinamide-phosphate guanylyltransferase: LF65_01396, LF65_01398. Alternatively: Adenosyl cobinamide + GTP <=> Adenosyl cobinamide phosphate + GDP (R06558, EC 2.7.1.156). Catalysed by adenosylcobinamide kinase / adenosylcobinamide-phosphate guanylyltransferase: LF65_01396, LF65_01398.
* Alternative to steps 3-4: Adenosyl cobyrinate hexaamide => Adenosyl cobinamide phosphate. Adenosyl cobyrinate hexaamide + D-1-Aminopropan-2-ol O-phosphate + ATP <=> Adenosyl cobinamide phosphate + ADP + Orthophosphate (R06529, EC 6.3.1.10). Catalysed by adenosylcobinamide-phosphate synthase: LF65_01400.
Step 5: Adenosyl cobinamide phosphate => Adenosine-GDP-cobinamide. Adenosyl cobinamide phosphate + GTP <=> Adenosine-GDP-cobinamide + Diphosphate (R05222, EC 2.7.7.62). Catalysed by adenosylcobinamide kinase / adenosylcobinamide-phosphate guanylyltransferase: LF65_01396, LF65_01398.
Step 6: New starting compound: Dimethylbenzimidazole => N1-(5-Phospho-alpha-D-ribosyl)-5,6-dimethylbenzimidazole. Nicotinate D-ribonucleotide + Dimethylbenzimidazole <=> Nicotinate + N1-(5-Phospho-alpha-D-ribosyl)-5,6-dimethylbenzimidazole + H+ (R04148, EC 2.4.2.21). Catalysed by nicotinate-nucleotide--dimethylbenzimidazole phosphoribosyltransferase: cobT (LF65_01394).
Step 7: N1-(5-Phospho-alpha-D-ribosyl)-5,6-dimethylbenzimidazole => alpha-Ribazole. N1-(5-Phospho-alpha-D-ribosyl)-5,6-dimethylbenzimidazole + H2O <=> alpha-Ribazole + Orthophosphate (R04594, EC 3.1.3.73). Catalysed by alpha-ribazole phosphatase: LF65_01399.
Step 8: Adenosine-GDP-cobinamide + alpha-Ribazole => Cobamide coenzyme. Cobamide coenzyme + GMP <=> Adenosine-GDP-cobinamide + alpha-Ribazole (R05223, EC 2.7.8.26). Catalysed by adenosylcobinamide-GDP ribazoletransferase: LF65_01397.

[Heme biosynthesis, archaea, siroheme => heme (module M00847, complete in this genome)]
Step 1: Siroheme => 12,18-Didecarboxysiroheme. Siroheme <=> 12,18-Didecarboxysiroheme + 2 CO2 (R12000, EC 4.1.1.111). Catalysed by siroheme decarboxylase: LF65_02178, LF65_02179.
Step 2: 12,18-Didecarboxysiroheme <=> Fe-coproporphyrin III (R12001). Catalysed by Fe-coproporphyrin III synthase: LF65_02176.
Step 3: Fe-coproporphyrin III => Heme. Fe-coproporphyrin III + 2 S-Adenosyl-L-methionine <=> Heme + 2 CO2 + 2 5'-Deoxyadenosine + 2 L-Methionine (R12002, EC 1.3.98.6). Catalysed by AdoMet-dependent heme synthase: LF65_02177.

[Heme biosynthesis, plants and bacteria, glutamate => heme (module M00121, partly present)]
Step 1: L-Glutamate => L-Glutamyl-tRNA(Glu). tRNA(Glu) + L-Glutamate + ATP <=> L-Glutamyl-tRNA(Glu) + Diphosphate + AMP (R05578, EC 6.1.1.17). Catalysed by glutamyl-tRNA synthetase: LF65_01523.
Step 2: L-Glutamyl-tRNA(Glu) => (S)-4-Amino-5-oxopentanoate. L-Glutamyl-tRNA(Glu) + NADPH + H+ <=> (S)-4-Amino-5-oxopentanoate + tRNA(Glu) + NADP+ (R04109, EC 1.2.1.70). Catalysed by glutamyl-tRNA reductase: LF65_01415.
Step 3: (S)-4-Amino-5-oxopentanoate => 5-Aminolevulinate. 5-Aminolevulinate <=> (S)-4-Amino-5-oxopentanoate (R02272, EC 5.4.3.8). Catalysed by glutamate-1-semialdehyde 2,1-aminomutase: LF65_01420.
Step 4: 5-Aminolevulinate => Porphobilinogen. 2 5-Aminolevulinate <=> Porphobilinogen + 2 H2O (R00036, EC 4.2.1.24). Catalysed by porphobilinogen synthase: LF65_01419.
Step 5: Porphobilinogen => Hydroxymethylbilane. 4 Porphobilinogen + H2O <=> Hydroxymethylbilane + 4 Ammonia (R00084, EC 2.5.1.61). Catalysed by hydroxymethylbilane synthase: LF65_01417.
Step 6: Hydroxymethylbilane => Uroporphyrinogen III. Hydroxymethylbilane <=> Uroporphyrinogen III + H2O (R03165, EC 4.2.1.75). Catalysed by uroporphyrinogen III methyltransferase / synthase: LF65_01418.
Step 7: Uroporphyrinogen III => Coproporphyrinogen III. Uroporphyrinogen III <=> Coproporphyrinogen III + 4 CO2 (R03197, EC 4.1.1.37). Catalysed by uroporphyrinogen decarboxylase: LF65_00770.
Step 8: Coproporphyrinogen III => Protoporphyrinogen IX. Reaction R03220 or R06895. No gene is listed for this step.
Step 9: Protoporphyrinogen IX => Protoporphyrin. Reaction R03222 or R09489 or R12605. No gene is listed for this step.
Step 10: Protoporphyrin => Heme. Reaction R00310. No gene is listed for this step.

[Cobalamin biosynthesis, aerobic, uroporphyrinogen III => precorrin 2 => cobyrinate a,c-diamide (module M00925, partly present)]
Step 1: Uroporphyrinogen III => Precorrin 2. Reaction R03194 (LF65_01418), as in step 1 of module M00924.
Step 2: Precorrin 2 => Precorrin 3A. S-Adenosyl-L-methionine + Precorrin 2 <=> S-Adenosyl-L-homocysteine + Precorrin 3A + H+ (R03948, EC 2.1.1.130). Catalysed by precorrin-2/cobalt-factor-2 C20-methyltransferase: LF65_03221.
Step 3: Precorrin 3A => Precorrin 3B. Reaction R05217. No gene is listed for this step.
Step 4: Precorrin 3B => Precorrin 4. S-Adenosyl-L-methionine + Precorrin 3B <=> S-Adenosyl-L-homocysteine + Precorrin 4 (R05180, EC 2.1.1.131). Catalysed by precorrin-3B C17-methyltransferase / cobalt-factor III methyltransferase: LF65_01389.
Step 5: Precorrin 4 => Precorrin 5. S-Adenosyl-L-methionine + Precorrin 4 <=> S-Adenosyl-L-homocysteine + Precorrin 5 (R05181, EC 2.1.1.133). Catalysed by precorrin-4/cobalt-precorrin-4 C11-methyltransferase: cbiF.
Step 6: Precorrin 5 => Precorrin 6X. Reaction R05219. No gene is listed for this step.
Step 7: Precorrin 6X => Precorrin 6Y. Precorrin 6Y + NADP+ <=> Precorrin 6X + NADPH + H+ (R05150, EC 1.3.1.54). Catalysed by precorrin-6A/cobalt-precorrin-6A reductase: LF65_01390.
Step 8: Precorrin 6Y => Precorrin 8X. Reaction R05149. No gene is listed for this step.
Step 9: Precorrin 8X <=> Hydrogenobyrinate (R05177, EC 5.4.99.61). Catalysed by precorrin-8X/cobalt-precorrin-8 methylmutase: cbiC.
Step 10: Hydrogenobyrinate => Hydrogenobyrinate a,c diamide. Hydrogenobyrinate + 2 L-Glutamine + 2 ATP + 2 H2O <=> Hydrogenobyrinate a,c diamide + 2 Orthophosphate + 2 L-Glutamate + 2 ADP (R05224, EC 6.3.5.9). Catalysed by cobyrinic acid a,c-diamide synthase: LF65_03227.
Step 11: Hydrogenobyrinate a,c diamide => Cob(II)yrinate a,c diamide. Reaction R05227. No gene is listed for this step.

[Further reactions]
* Cob(I)yrinate a,c diamide => Adenosyl cobyrinate a,c diamide. Cob(I)yrinate a,c diamide + ATP <=> Adenosyl cobyrinate a,c diamide + Triphosphate (R05220, EC 2.5.1.17). Catalysed by cob(I)alamin adenosyltransferase: LF65_01395.
* Uroporphyrinogen I => Coproporphyrinogen I. Uroporphyrinogen I <=> Coproporphyrinogen I + 4 CO2 (R04972, EC 4.1.1.37). Catalysed by uroporphyrinogen decarboxylase: LF65_00770.
* Bilirubin beta-diglucuronide => D-Urobilinogen. Bilirubin beta-diglucuronide + 2 H2O + 3 Reduced acceptor <=> D-Urobilinogen + 2 D-Glucuronate + 3 Acceptor (R04979, EC 3.2.1.31). Catalysed by beta-glucuronidase: LF65_01622.
* Cob(I)alamin => Cobamide coenzyme. ATP + Cob(I)alamin <=> Triphosphate + Cobamide coenzyme (R01492, EC 2.5.1.17). Catalysed by cob(I)alamin adenosyltransferase: LF65_01395.
* L-Threonine O-3-phosphate => D-1-Aminopropan-2-ol O-phosphate. L-Threonine O-3-phosphate <=> D-1-Aminopropan-2-ol O-phosphate + CO2 (R06530, EC 4.1.1.81). Catalysed by threonine-phosphate decarboxylase: LF65_01401.
* Cobinamide => Adenosyl cobinamide. ATP + Cobinamide <=> Triphosphate + Adenosyl cobinamide (R07268, EC 2.5.1.17). Catalysed by cob(I)alamin adenosyltransferase: LF65_01395.

[Modules complete in this genome]
* Cobalamin biosynthesis, cobyrinate a,c-diamide => cobalamin (M00122)
* Heme biosynthesis, archaea, siroheme => heme (M00847)
* Cobalamin biosynthesis, anaerobic, uroporphyrinogen III => sirohydrochlorin => cobyrinate a,c-diamide (M00924)
